Starch and sucrose metabolism in Clostridioides difficile 630
Subsystem of Clostridium difficile 630 (csbl/Jenior_CdifficileGENRE_2021), a genome-scale metabolic model of Clostridioides difficile 630. It holds 5 reactions and 2 genes.
The model file names no subsystems; reactions are grouped by the subsystem or pathway that their identifiers have in BiGG, VMH, KEGG or MetaCyc, so a group may be only a fragment of its pathway.

- Phosphate + TRHL <=> D-Glucose + beta-D-Glucose 1-phosphate in the cytosol. alpha,alpha-Trehalose:orthophosphate beta-D-glucosyltransferase (EC 2.4.1.64), encoded by 272563.8.peg.2303.
- H2O + Trehalose 6-phosphate <=> D-Glucose + D-glucose-6-phosphate in the cytosol. alpha,alpha-Trehalose-6-phosphate phosphoglucohydrolase (EC 3.2.1.122, 3.2.1.93), encoded by 272563.8.peg.3235.
- beta-D-Glucose 1-phosphate <=> beta-D-Glucose 6-phosphate in the cytosol. beta-D-Glucose 1-phosphate 1,6-phosphomutase (EC 5.4.2.6), no gene assigned.
- UDP-glucose + D-Fructose <=> UDP + Sucrose in the cytosol. UDPglucose:D-fructose 2-alpha-D-glucosyltransferase (EC 2.4.1.13), no gene assigned.
- UDP-glucose + D-fructose-6-phosphate <=> UDP + 6-Phosphosucrose in the cytosol. UDPglucose:D-fructose-6-phosphate 2-alpha-D-glucosyltransferase (EC 2.4.1.14), no gene assigned.